Fatty acid oxidation in Homo sapiens (part 6 of 6)
Subsystem of Recon3_3 (opencobra/COBRA.papers), a genome-scale metabolic model of Homo sapiens. It holds 758 reactions and 83 genes.
The model file names no subsystems; reactions are grouped by the subsystem or pathway that their identifiers have in BiGG, VMH, KEGG or MetaCyc, so a group may be only a fragment of its pathway.

627. Dehydrogenation of Heptadecanoyl Coa, EC 1.3.8.8
   FAD + Heptadecanoyl Coenzyme A => FADH2 + Trans-Delta-2-Heptadecanoyl Coenzyme A  (mitochondrion)
   Genes: ACADL
   Note: beta oxidation of odd chain fatty acid by long chain acyl coA dehydrogenase

628. Hydrolysis of Heptadecenoyl Coa, EC 3.1.2.2
   H2O + Trans-Delta-2-Heptadecanoyl Coenzyme A => H+ + CoA + Trans-Delta-2-Heptadecanoic Acid  (mitochondrion)
   Genes: ACOT2 or ACOT7 or ACOT8 or ACOT13
   Evidence: PMID 11755680
   Note: Acyl-CoA thioesterases are a group of enzymes that catalyze the hydrolysis of acyl-CoAs to the free fatty acid and coenzyme A (CoASH), providing the potential to regulate intracellular levels of acyl-CoAs, free fatty acids and CoASH. These enzymes are localized in almost all cellular compartments such as endoplasmic reticulum, cytosol, mitochondrial and peroxisomes. Acyl-CoA thioesterases are highly regulated by peroxisome proliferator-activated receptors (PPARs), and other nutritional factors, which has led to the conclusion that they are involved in lipid metabolism. Cellular locations of th

629. Medium-Chain Acyl Coenzyme A Dehydrogenase, EC 1.3.8.7, 1.3.8.8, 1.3.8.9, 1.3.99.-
   FAD + Heptadecanoyl Coenzyme A => FADH2 + (2E)-Heptadecenoyl Coenzyme A  (mitochondrion)
   Genes: ACADVL or ACADL or ACADM or ACAD9

630. Enoyl Coenzyme A Hydratase, EC 4.2.1.17
   H2O + (2E)-Heptadecenoyl Coenzyme A => 3-Hydroxyheptadecanoyl Coenzyme A  (mitochondrion)
   Genes: HADHA or ECHS1

631. 3-Hydroxyacyl Coenzyme A Dehydrogenase, EC 1.1.1.35, 1.1.1.211
   NAD+ + 3-Hydroxyheptadecanoyl Coenzyme A => H+ + NADH + 3-Oxoheptadecanoyl Coenzyme A  (mitochondrion)
   Genes: HSD17B10 or HADHA or HADH

632. Acetyl Coenzyme A C-Acyltransferase, EC 2.3.1.16, 1.1.1.211
   CoA + 3-Oxoheptadecanoyl Coenzyme A => Acetyl Coenzyme A + Pentadecanoyl Coenzyme A  (mitochondrion)
   Genes: HADHA or HADHB or ACAA2

633. Beta Oxidation of Long Chain Fatty Acid (Odd Chain), EC 1.3.99.3
   6 H2O + 6 NAD+ + 6 CoA + 6 FAD + Pentadecanoyl Coenzyme A => 6 H+ + 6 NADH + 6 Acetyl Coenzyme A + Propanoyl Coenzyme A + 6 FADH2  (mitochondrion)
   Genes: ACADS or ACADM
   Evidence: PMID 2565344
   Note: by extension from even chain lumped FAO - should double-check stoich in future NJ

634. Fatty Acid Beta Oxidation (C15->C13), Mitochondrial
   H2O + NAD+ + CoA + FAD + Pentadecanoyl Coenzyme A => H+ + NADH + Acetyl Coenzyme A + FADH2 + Tridecanoyl Coenzyme A  (mitochondrion)
   Genes: ACADVL and HADHA and HADHB
   Note: mitochondrial beta oxidation of odd chain fatty acids.

635. Fatty Acid Beta Oxidation (C13->C11), Mitochondrial
   H2O + NAD+ + CoA + FAD + Tridecanoyl Coenzyme A => H+ + NADH + Acetyl Coenzyme A + FADH2 + Undecanoyl Coenzyme A  (mitochondrion)
   Genes: ACADVL and HADHA and HADHB
   Note: mitochondrial beta oxidation of odd chain fatty acids.

636. Fatty Acid Beta Oxidation (C11->C9), Mitochondrial
   H2O + NAD+ + CoA + FAD + Undecanoyl Coenzyme A => H+ + NADH + Acetyl Coenzyme A + FADH2 + Nonanoyl Coenzyme A  (mitochondrion)
   Genes: ACADM and ECHS1 and HADH and ACAA2
   Note: mitochondrial beta oxidation of odd chain fatty acids.

637. Fatty Acid Beta Oxidation (C9->C7), Mitochondrial
   H2O + NAD+ + CoA + FAD + Nonanoyl Coenzyme A => H+ + NADH + Acetyl Coenzyme A + FADH2 + Heptanoyl Coenzyme A  (mitochondrion)
   Genes: ACADM and ECHS1 and HADH and ACAA2
   Note: mitochondrial beta oxidation of odd chain fatty acids.

638. Fatty Acid Beta Oxidation (C7->C5), Mitochondrial
   H2O + NAD+ + CoA + FAD + Heptanoyl Coenzyme A => H+ + NADH + Acetyl Coenzyme A + FADH2 + Pentanoyl Coenzyme A  (mitochondrion)
   Genes: ACADM and ECHS1 and HADH and ACAA2
   Note: mitochondrial beta oxidation of odd chain fatty acids.

639. Fatty Acid Beta Oxidation (C5->C3), Mitochondrial
   H2O + NAD+ + CoA + FAD + Pentanoyl Coenzyme A => H+ + NADH + Acetyl Coenzyme A + Propanoyl Coenzyme A + FADH2  (mitochondrion)
   Genes: ACADS and ECHS1 and HADH and ACAA2
   Note: mitochondrial beta oxidation of odd chain fatty acids.

640. Medium-Chain Acyl Coenzyme A Dehydrogenase, EC 1.3.8.7, 1.3.8.8, 1.3.8.9, 1.3.99.-
   FAD + Pentadecanoyl Coenzyme A => FADH2 + (2E)-Pentadecenoyl Coenzyme A  (mitochondrion)
   Genes: ACADVL or ACADL or ACADM or ACAD9

641. Enoyl Coenzyme A Hydratase, EC 4.2.1.17
   H2O + (2E)-Pentadecenoyl Coenzyme A => 3-Hydroxypentadecanoyl Coenzyme A  (mitochondrion)
   Genes: HADHA or ECHS1

642. 3-Hydroxyacyl Coenzyme A Dehydrogenase, EC 1.1.1.35, 1.1.1.211
   NAD+ + 3-Hydroxypentadecanoyl Coenzyme A => H+ + NADH + 3-Oxopentadecanoyl Coenzyme A  (mitochondrion)
   Genes: HSD17B10 or HADHA or HADH

643. Acetyl Coenzyme A C-Acyltransferase, EC 2.3.1.16, 1.1.1.211
   CoA + 3-Oxopentadecanoyl Coenzyme A => Acetyl Coenzyme A + Tridecanoyl Coenzyme A  (mitochondrion)
   Genes: HADHA or HADHB or ACAA2

644. Medium-Chain Acyl Coenzyme A Dehydrogenase, EC 1.3.8.7, 1.3.8.8, 1.3.8.9, 1.3.99.-
   FAD + Tridecanoyl Coenzyme A => FADH2 + (2E)-Tridecenoyl Coenzyme A  (mitochondrion)
   Genes: ACADVL or ACADL or ACADM or ACAD9

645. Enoyl Coenzyme A Hydratase, EC 4.2.1.17
   H2O + (2E)-Tridecenoyl Coenzyme A => 3-Hydroxytridecanoyl Coenzyme A  (mitochondrion)
   Genes: HADHA or ECHS1

646. 3-Hydroxyacyl Coenzyme A Dehydrogenase, EC 1.1.1.35, 1.1.1.211
   NAD+ + 3-Hydroxytridecanoyl Coenzyme A => H+ + NADH + 3-Oxotridecanoyl Coenzyme A  (mitochondrion)
   Genes: HSD17B10 or HADHA or HADH

647. Acetyl Coenzyme A C-Acyltransferase, EC 2.3.1.16, 1.1.1.211
   CoA + 3-Oxotridecanoyl Coenzyme A => Acetyl Coenzyme A + Undecanoyl Coenzyme A  (mitochondrion)
   Genes: HADHA or HADHB or ACAA2

648. Medium-Chain Acyl Coenzyme A Dehydrogenase, EC 1.3.8.7, 1.3.99.-
   FAD + Undecanoyl Coenzyme A => FADH2 + (2E)-Undecenoyl Coenzyme A  (mitochondrion)
   Genes: ACADM or ACAD9

649. Enoyl Coenzyme A Hydratase, EC 4.2.1.17
   H2O + (2E)-Undecenoyl Coenzyme A => 3-Hydroxyundecanoyl Coenzyme A  (mitochondrion)
   Genes: HADHA or ECHS1

650. 3-Hydroxyacyl Coenzyme A Dehydrogenase, EC 1.1.1.35, 1.1.1.211
   NAD+ + 3-Hydroxyundecanoyl Coenzyme A => H+ + NADH + 3-Oxoundecanoyl Coenzyme A  (mitochondrion)
   Genes: HSD17B10 or HADHA or HADH

651. Acetyl Coenzyme A C-Acyltransferase, EC 2.3.1.16, 1.1.1.211
   CoA + 3-Oxoundecanoyl Coenzyme A => Acetyl Coenzyme A + Nonanoyl Coenzyme A  (mitochondrion)
   Genes: HADHA or HADHB or ACAA2

652. Medium-Chain Acyl Coenzyme A Dehydrogenase, EC 1.3.8.7, 1.3.99.-
   FAD + Nonanoyl Coenzyme A => FADH2 + (2E)-Nonenoyl Coenzyme A  (mitochondrion)
   Genes: ACADM or ACAD9

653. Enoyl Coenzyme A Hydratase, EC 4.2.1.17
   H2O + (2E)-Nonenoyl Coenzyme A => 3-Hydroxynonanoyl Coenzyme A  (mitochondrion)
   Genes: HADHA or ECHS1

654. 3-Hydroxyacyl Coenzyme A Dehydrogenase, EC 1.1.1.35, 1.1.1.211
   NAD+ + 3-Hydroxynonanoyl Coenzyme A => H+ + NADH + 3-Oxononanoyl Coenzyme A  (mitochondrion)
   Genes: HSD17B10 or HADHA or HADH

655. Acetyl Coenzyme A C-Acyltransferase, EC 2.3.1.16, 1.1.1.211
   CoA + 3-Oxononanoyl Coenzyme A => Acetyl Coenzyme A + Heptanoyl Coenzyme A  (mitochondrion)
   Genes: HADHA or HADHB or ACAA2

656. Medium-Chain Acyl Coenzyme A Dehydrogenase, EC 1.3.8.7, 1.3.99.-
   FAD + Heptanoyl Coenzyme A => FADH2 + (2E)-Heptenoyl Coenzyme A  (mitochondrion)
   Genes: ACADM or ACAD9

657. Enoyl Coenzyme A Hydratase, EC 4.2.1.17
   H2O + (2E)-Heptenoyl Coenzyme A => 3-Hydroxyheptanoyl Coenzyme A  (mitochondrion)
   Genes: HADHA or ECHS1

658. 3-Hydroxyacyl Coenzyme A Dehydrogenase, EC 1.1.1.35, 1.1.1.211
   NAD+ + 3-Hydroxyheptanoyl Coenzyme A => H+ + NADH + 3-Oxoheptanoyl Coenzyme A  (mitochondrion)
   Genes: HSD17B10 or HADHA or HADH

659. Acetyl Coenzyme A C-Acyltransferase, EC 2.3.1.16, 1.1.1.211
   CoA + 3-Oxoheptanoyl Coenzyme A => Acetyl Coenzyme A + Pentanoyl Coenzyme A  (mitochondrion)
   Genes: HADHA or HADHB or ACAA2

660. 2-Methyl-Branched-Chain-Enoyl Coenzyme A Reductase, EC 1.3.8.5
   FAD + Pentanoyl Coenzyme A => FADH2 + (2E)-Pentenoyl Coenzyme A  (mitochondrion)
   Genes: ACADSB

661. Enoyl Coenzyme A Hydratase, EC 4.2.1.17
   H2O + (2E)-Pentenoyl Coenzyme A => 3-Hydroxypentanoyl Coenzyme A  (mitochondrion)
   Genes: HADHA or ECHS1

662. 3-Hydroxyacyl Coenzyme A Dehydrogenase, EC 1.1.1.35, 1.1.1.211
   NAD+ + 3-Hydroxypentanoyl Coenzyme A => H+ + NADH + 3-Oxopentanoyl Coenzyme A  (mitochondrion)
   Genes: HSD17B10 or HADHA or HADH

663. Acetyl Coenzyme A C-Acyltransferase, EC 2.3.1.16, 1.1.1.211
   CoA + 3-Oxopentanoyl Coenzyme A => Acetyl Coenzyme A + Propanoyl Coenzyme A  (mitochondrion)
   Genes: HADHA or HADHB or ACAA2

664. Medium-Chain Acyl Coenzyme A Dehydrogenase, EC 1.3.8.7, 1.3.8.8, 1.3.8.9, 1.3.99.-
   FAD + Docosenoyl Coenzyme A => FADH2 + Trans,Cis-2,13-Docosadienoyl Coenzyme A  (mitochondrion)
   Genes: ACADVL or ACADL or ACADM or ACAD9

665. Enoyl Coenzyme A Hydratase, EC 4.2.1.17
   H2O + Trans,Cis-2,13-Docosadienoyl Coenzyme A => 3(S)-Hydroxy-13Cis-Docosenoyl Coenzyme A  (mitochondrion)
   Genes: HADHA or ECHS1

666. 3-Hydroxyacyl Coenzyme A Dehydrogenase, EC 1.1.1.35, 1.1.1.211
   NAD+ + 3(S)-Hydroxy-13Cis-Docosenoyl Coenzyme A => H+ + NADH + 3-Oxo-13Cis-Docosenoyl Coenzyme A  (mitochondrion)
   Genes: HSD17B10 or HADHA or HADH

667. Acetyl Coenzyme A C-Acyltransferase, EC 2.3.1.16, 1.1.1.211
   CoA + 3-Oxo-13Cis-Docosenoyl Coenzyme A => Acetyl Coenzyme A + 11Z-Eicosenoyl Coenzyme A  (mitochondrion)
   Genes: HADHA or HADHB or ACAA2

668. Medium-Chain Acyl Coenzyme A Dehydrogenase, EC 1.3.8.7, 1.3.8.8, 1.3.8.9, 1.3.99.-
   FAD + 11Z-Eicosenoyl Coenzyme A => FADH2 + Trans,Cis-2,11-Eicosadienoyl Coenzyme A  (mitochondrion)
   Genes: ACADVL or ACADL or ACADM or ACAD9

669. Enoyl Coenzyme A Hydratase, EC 4.2.1.17
   H2O + Trans,Cis-2,11-Eicosadienoyl Coenzyme A => 3(S)-Hydroxy-11-Cis-Eicosenoyl Coenzyme A  (mitochondrion)
   Genes: HADHA or ECHS1

670. 3-Hydroxyacyl Coenzyme A Dehydrogenase, EC 1.1.1.35, 1.1.1.211
   NAD+ + 3(S)-Hydroxy-11-Cis-Eicosenoyl Coenzyme A => H+ + NADH + 3-Oxo-11-Cis-Eicosenoyl Coenzyme A  (mitochondrion)
   Genes: HSD17B10 or HADHA or HADH

671. Acetyl Coenzyme A C-Acyltransferase, EC 2.3.1.16, 1.1.1.211
   CoA + 3-Oxo-11-Cis-Eicosenoyl Coenzyme A => Acetyl Coenzyme A + Octadecenoyl Coenzyme A (N-C18:1 Coenzyme A)  (mitochondrion)
   Genes: HADHA or HADHB or ACAA2

672. Beta Oxidation Fatty Acid, EC 4.2.1.74
   5 H2O + 5 NAD+ + 5 CoA + 4 FAD + Octadecenoyl Coenzyme A (N-C18:1 Coenzyme A) => 5 H+ + 5 NADH + 5 Acetyl Coenzyme A + 4 FADH2 + Octanoyl Coenzyme A (N-C8:0 Coenzyme A)  (mitochondrion)
   Genes: ACADM or ACADS
   Note: _5 rounds of beta ox, 1 loss of degree of unsat -> 4 fad oxidized c18:1 -> c8:0 4 step FAO lumped for 2 rounds  also includes EC 1.1.1.35, 1.1.1.211, 1.3.3.6, 4.2.1.17, 4.2.1.74 NJ

673. Long-Chain-Acyl Coenzyme A Dehydrogenase, EC 2.3.1.86
   FAD + Octadecenoyl Coenzyme A (N-C18:1 Coenzyme A) => FADH2 + Trans,Cis-Octadeca-2,9-Dienoyl Coenzyme A  (mitochondrion)
   Genes: ACADL

674. Long-Chain-Acyl Coenzyme A Dehydrogenase, EC 2.3.1.86
   H2O + Trans,Cis-Octadeca-2,9-Dienoyl Coenzyme A => (S)-3-Hydroxyoleyleoyl Coenzyme A  (mitochondrion)
   Genes: HADHA and EHHADH and ECHS1

675. Long-Chain-Acyl Coenzyme A Dehydrogenase, EC 2.3.1.86
   NAD+ + (S)-3-Hydroxyoleyleoyl Coenzyme A => H+ + NADH + 3-Oxooleoyl Coenzyme A  (mitochondrion)
   Genes: (HSD17B10 and EHHADH and HSD17B4) or (HADH and EHHADH and HSD17B4)

676. Long-Chain-Acyl Coenzyme A Dehydrogenase, EC 2.3.1.86
   CoA + 3-Oxooleoyl Coenzyme A => Acetyl Coenzyme A + Palmitoleyl Coenzyme A  (mitochondrion)
   Genes: (ACAA2 and HADHB) or (HADHB and ACAA1)

677. Acetyl Coenzyme A C-Acyltransferase, EC 2.3.1.16, 1.1.1.211
   CoA + 3-Oxooleoyl Coenzyme A => Acetyl Coenzyme A + 7Z-Hexadecenoyl Coenzyme A  (mitochondrion)
   Genes: HADHA or HADHB or ACAA2

678. Medium-Chain Acyl Coenzyme A Dehydrogenase, EC 1.3.8.7, 1.3.8.8, 1.3.8.9, 1.3.99.-
   FAD + 7Z-Hexadecenoyl Coenzyme A => FADH2 + Trans,Cis-Hexadeca-2,7-Dienoyl Coenzyme A  (mitochondrion)
   Genes: ACADVL or ACADL or ACADM or ACAD9
   Evidence: PMID 1047780, 8973539, 11135616

679. Enoyl Coenzyme A Hydratase, EC 4.2.1.17
   H2O + Trans,Cis-Hexadeca-2,7-Dienoyl Coenzyme A => (S)-3-Hydroxy-7-Hexadecenoyl Coenzyme A  (mitochondrion)
   Genes: HADHA or ECHS1
   Evidence: PMID 9920399, 10407780, 9568246, 7923814

680. 3-Hydroxyacyl Coenzyme A Dehydrogenase, EC 1.1.1.35, 1.1.1.211
   NAD+ + (S)-3-Hydroxy-7-Hexadecenoyl Coenzyme A => H+ + NADH + 3-Oxo-7-Hexadecenoyl Coenzyme A  (mitochondrion)
   Genes: HSD17B10 or HADHA or HADH
   Evidence: PMID 7923814, 8319713, 11427448, 9920399

681. Acetyl Coenzyme A C-Acyltransferase, EC 2.3.1.16, 1.1.1.211
   CoA + 3-Oxo-7-Hexadecenoyl Coenzyme A => Acetyl Coenzyme A + 5Z-Tetradecenoyl Coenzyme A  (mitochondrion)
   Genes: HADHA or HADHB or ACAA2
   Evidence: PMID 7923814, 9920399, 9568246

682. Medium-Chain Acyl Coenzyme A Dehydrogenase, EC 1.3.8.7, 1.3.8.8, 1.3.8.9, 1.3.99.-
   FAD + 5Z-Tetradecenoyl Coenzyme A => FADH2 + Trans,Cis-Myristo-2,5-Dienoyl Coenzyme A  (mitochondrion)
   Genes: ACADVL or ACADL or ACADM or ACAD9
   Evidence: PMID 1047780, 8973539, 11135616

683. Enoyl Coenzyme A Hydratase, EC 4.2.1.17
   H2O + Trans,Cis-Myristo-2,5-Dienoyl Coenzyme A => Cis-(3S)-Hydroxytetradec-5-Enoyl Coenzyme A  (mitochondrion)
   Genes: HADHA or ECHS1
   Evidence: PMID 9568246, 7923814, 9920399, 10407780

684. 3-Hydroxyacyl Coenzyme A Dehydrogenase, EC 1.1.1.35, 1.1.1.211
   NAD+ + Cis-(3S)-Hydroxytetradec-5-Enoyl Coenzyme A => H+ + NADH + 3-Oxomyrist-5-Enoyl Coenzyme A  (mitochondrion)
   Genes: HSD17B10 or HADHA or HADH
   Evidence: PMID 8319713, 11427448, 9920399, 7923814

685. Acetyl Coenzyme A C-Acyltransferase, EC 2.3.1.16, 1.1.1.211
   CoA + 3-Oxomyrist-5-Enoyl Coenzyme A => Acetyl Coenzyme A + Cis-Dodec-3-Enoyl Coenzyme A  (mitochondrion)
   Genes: HADHA or HADHB or ACAA2
   Evidence: PMID 9920399, 9568246, 7923814

686. Medium-Chain Acyl Coenzyme A Dehydrogenase, EC 1.3.8.7, 1.3.8.8, 1.3.8.9, 1.3.99.-
   FAD + 13Z-Eicosenoyl Coenzyme A => FADH2 + Trans,Cis-2,13-Eicosadienoyl Coenzyme A  (mitochondrion)
   Genes: ACADVL or ACADL or ACADM or ACAD9

687. Enoyl Coenzyme A Hydratase, EC 4.2.1.17
   H2O + Trans,Cis-2,13-Eicosadienoyl Coenzyme A => 3(S)-Hydroxy-13-Cis-Eicosenoyl Coenzyme A  (mitochondrion)
   Genes: HADHA or ECHS1

688. 3-Hydroxyacyl Coenzyme A Dehydrogenase, EC 1.1.1.35, 1.1.1.211
   NAD+ + 3(S)-Hydroxy-13-Cis-Eicosenoyl Coenzyme A => H+ + NADH + 3-Oxo-13-Cis-Eicosenoyl Coenzyme A  (mitochondrion)
   Genes: HSD17B10 or HADHA or HADH

689. Acetyl Coenzyme A C-Acyltransferase, EC 2.3.1.16, 1.1.1.211
   CoA + 3-Oxo-13-Cis-Eicosenoyl Coenzyme A => Acetyl Coenzyme A + 11Z-Octadecenoyl Coenzyme A  (mitochondrion)
   Genes: HADHA or HADHB or ACAA2

690. Medium-Chain Acyl Coenzyme A Dehydrogenase, EC 1.3.8.7, 1.3.8.8, 1.3.8.9, 1.3.99.-
   FAD + 11Z-Octadecenoyl Coenzyme A => FADH2 + Trans,Cis-Octadeca-2,11-Dienoyl Coenzyme A  (mitochondrion)
   Genes: ACADVL or ACADL or ACADM or ACAD9

691. Enoyl Coenzyme A Hydratase, EC 4.2.1.17
   H2O + Trans,Cis-Octadeca-2,11-Dienoyl Coenzyme A => (S)-3-Hydroxy-11-Cis-Octadecenoyl Coenzyme A  (mitochondrion)
   Genes: HADHA or ECHS1

692. 3-Hydroxyacyl Coenzyme A Dehydrogenase, EC 1.1.1.35, 1.1.1.211
   NAD+ + (S)-3-Hydroxy-11-Cis-Octadecenoyl Coenzyme A => H+ + NADH + 3-Oxo-11-Cis-Octadecenoyl Coenzyme A  (mitochondrion)
   Genes: HSD17B10 or HADHA or HADH

693. Acetyl Coenzyme A C-Acyltransferase, EC 2.3.1.16, 1.1.1.211
   CoA + 3-Oxo-11-Cis-Octadecenoyl Coenzyme A => Acetyl Coenzyme A + Palmitoleyl Coenzyme A  (mitochondrion)
   Genes: HADHA or HADHB or ACAA2

694. Acyl Coenzyme A Oxidase, EC 1.3.3.6
   Oxygen + 17Z-Hexacosenoyl Coenzyme A => Hydrogen Peroxide + Trans,Cis-2,17-Hexacosadienoyl Coenzyme A  (peroxisome)
   Genes: ACOX3 or ACOX1

695. Enoyl Coenzyme A Hydratase, EC 4.2.1.17
   H2O + Trans,Cis-2,17-Hexacosadienoyl Coenzyme A => 3(S)-Hydroxy-Hexacosenoyl Coenzyme A  (peroxisome)
   Genes: EHHADH

696. 3-Hydroxyacyl Coenzyme A Dehydrogenase, EC 1.1.1.35, 1.1.1.211
   NAD+ + 3(S)-Hydroxy-Hexacosenoyl Coenzyme A => H+ + NADH + 3-Oxo-Hexacosenoyl Coenzyme A  (peroxisome)
   Genes: EHHADH or HSD17B4

697. Acetyl Coenzyme A C-Acyltransferase, EC 2.3.1.16
   CoA + 3-Oxo-Hexacosenoyl Coenzyme A => Acetyl Coenzyme A + Cis-15-Tetracosenoyl Coenzyme A  (peroxisome)
   Genes: ACAA1 or MYO5B

698. Fatty Acid Beta Oxidation (C24:1->C22:1), Peroxisomal
   NAD+ + CoA + Oxygen + H2O + Cis-15-Tetracosenoyl Coenzyme A => H+ + NADH + Acetyl Coenzyme A + Hydrogen Peroxide + 13-Docosenoyl Coenzyme A  (peroxisome)
   Genes: ACOX1 and EHHADH and HSD17B4 and ACAA1
   Evidence: PMID 20626744
   Note: one cycle of peroxisomal beta oxidation

699. Fatty Acid Beta Oxidation (C22:1->C20:1), Peroxisomal
   NAD+ + CoA + Oxygen + H2O + 13-Docosenoyl Coenzyme A => H+ + NADH + Acetyl Coenzyme A + Hydrogen Peroxide + 11-Eicosenoyl Coenzyme A  (peroxisome)
   Genes: ACOX1 and EHHADH and HSD17B4 and ACAA1
   Evidence: PMID 20626744
   Note: one cycle of peroxisomal beta oxidation

700. Fatty Acid Beta Xoidation (C20:1->C18:1), Peroxisomal
   NAD+ + CoA + Oxygen + H2O + 11-Eicosenoyl Coenzyme A => H+ + NADH + Acetyl Coenzyme A + Hydrogen Peroxide + 9-Octadecenoyl Coenzyme A  (peroxisome)
   Genes: ACOX1 and EHHADH and HSD17B4 and ACAA1
   Evidence: PMID 20626744, 3821403
   Note: one cycle of peroxisomal beta oxidation

701. Fatty Acid Beta Xoidation (C18:1->C16:1), Peroxisomal
   NAD+ + CoA + Oxygen + H2O + 9-Octadecenoyl Coenzyme A => H+ + NADH + Acetyl Coenzyme A + Hydrogen Peroxide + 7-Hexadecenoyl Coenzyme A  (peroxisome)
   Genes: ACOX1 and EHHADH and HSD17B4 and ACAA1
   Evidence: PMID 10709653, 11296696, 11330072, 16766224, 3821403

702. Fatty Acid Beta Xoidation (C16:1->C14:1), Peroxisomal
   NAD+ + CoA + Oxygen + H2O + 7-Hexadecenoyl Coenzyme A => H+ + NADH + Acetyl Coenzyme A + Hydrogen Peroxide + 5-Tetradecenoyl Coenzyme A  (peroxisome)
   Genes: ACOX1 and EHHADH and HSD17B4 and ACAA1
   Evidence: PMID 10709653, 11296696, 11330072, 16766224

703. Fatty Acid Beta Xoidation (C14:1->C12:1), Peroxisomal
   NAD+ + CoA + Oxygen + H2O + 5-Tetradecenoyl Coenzyme A => H+ + NADH + Acetyl Coenzyme A + Hydrogen Peroxide + Cis-Dodec-3-Enoyl Coenzyme A  (peroxisome)
   Genes: ACOX1 and EHHADH and HSD17B4 and ACAA1
   Evidence: PMID 10709653, 11296696, 11330072, 16766224

704. Isomerization (C12:1), Peroxisomal
   Cis-Dodec-3-Enoyl Coenzyme A => Trans-Dodec-2-Enoyl Coenzyme A  (peroxisome)
   Genes: EHHADH or ECI2
   Evidence: PMID 2303409, 10419495

705. Fatty Acid Beta Xoidation (C12:1->C10), Peroxisomal
   NAD+ + CoA + H2O + Trans-Dodec-2-Enoyl Coenzyme A => H+ + NADH + Acetyl Coenzyme A + Decanoyl Coenzyme A (N-C10:0 Coenzyme A)  (peroxisome)
   Genes: EHHADH and HSD17B4 and ACAA1
   Evidence: PMID 10709653, 11296696, 11330072, 16766224

706. Acyl Coenzyme A Oxidase, EC 1.3.3.6
   Oxygen + Cis-15-Tetracosenoyl Coenzyme A => Hydrogen Peroxide + Trans,Cis-2,15-Tetracosadienoyl Coenzyme A  (peroxisome)
   Genes: ACOX3 or ACOX1

707. Enoyl Coenzyme A Hydratase, EC 4.2.1.17
   H2O + Trans,Cis-2,15-Tetracosadienoyl Coenzyme A => 3(S)-Hydroxy-Cis-15-Tetracosaenoyl Coenzyme A  (peroxisome)
   Genes: EHHADH

708. 3-Hydroxyacyl Coenzyme A Dehydrogenase, EC 1.1.1.35, 1.1.1.211
   NAD+ + 3(S)-Hydroxy-Cis-15-Tetracosaenoyl Coenzyme A => H+ + NADH + 3-Oxo-Cis-15-Tetracosaenoyl Coenzyme A  (peroxisome)
   Genes: EHHADH or HSD17B4

709. Acetyl Coenzyme A C-Acyltransferase, EC 2.3.1.16
   CoA + 3-Oxo-Cis-15-Tetracosaenoyl Coenzyme A => Acetyl Coenzyme A + Docosenoyl Coenzyme A  (peroxisome)
   Genes: ACAA1 or MYO5B

710. Acyl Coenzyme A Oxidase, EC 1.3.3.6
   Oxygen + Docosenoyl Coenzyme A => Hydrogen Peroxide + Trans,Cis-2,13-Docosadienoyl Coenzyme A  (peroxisome)
   Genes: ACOX3 or ACOX1

711. Enoyl Coenzyme A Hydratase, EC 4.2.1.17
   H2O + Trans,Cis-2,13-Docosadienoyl Coenzyme A => 3(S)-Hydroxy-13Cis-Docosenoyl Coenzyme A  (peroxisome)
   Genes: EHHADH

712. 3-Hydroxyacyl Coenzyme A Dehydrogenase, EC 1.1.1.35, 1.1.1.211
   NAD+ + 3(S)-Hydroxy-13Cis-Docosenoyl Coenzyme A => H+ + NADH + 3-Oxo-13Cis-Docosenoyl Coenzyme A  (peroxisome)
   Genes: EHHADH or HSD17B4

713. Acetyl Coenzyme A C-Acyltransferase, EC 2.3.1.16
   CoA + 3-Oxo-13Cis-Docosenoyl Coenzyme A => Acetyl Coenzyme A + 11Z-Eicosenoyl Coenzyme A  (peroxisome)
   Genes: ACAA1 or MYO5B

714. Acyl Coenzyme A Oxidase, EC 1.3.3.6
   Oxygen + 11Z-Eicosenoyl Coenzyme A => Hydrogen Peroxide + Trans,Cis-2,11-Eicosadienoyl Coenzyme A  (peroxisome)
   Genes: ACOX3 or ACOX1

715. Enoyl Coenzyme A Hydratase, EC 4.2.1.17
   H2O + Trans,Cis-2,11-Eicosadienoyl Coenzyme A => 3(S)-Hydroxy-11-Cis-Eicosenoyl Coenzyme A  (peroxisome)
   Genes: EHHADH

716. 3-Hydroxyacyl Coenzyme A Dehydrogenase, EC 1.1.1.35, 1.1.1.211
   NAD+ + 3(S)-Hydroxy-11-Cis-Eicosenoyl Coenzyme A => H+ + NADH + 3-Oxo-11-Cis-Eicosenoyl Coenzyme A  (peroxisome)
   Genes: EHHADH or HSD17B4

717. Acetyl Coenzyme A C-Acyltransferase, EC 2.3.1.16
   CoA + 3-Oxo-11-Cis-Eicosenoyl Coenzyme A => Acetyl Coenzyme A + Octadecenoyl Coenzyme A (N-C18:1 Coenzyme A)  (peroxisome)
   Genes: ACAA1 or MYO5B

718. Acyl Coenzyme A Oxidase, EC 1.3.3.6
   Oxygen + Octadecenoyl Coenzyme A (N-C18:1 Coenzyme A) => Hydrogen Peroxide + Trans,Cis-Octadeca-2,9-Dienoyl Coenzyme A  (peroxisome)
   Genes: ACOX3 or ACOX1

719. Enoyl Coenzyme A Hydratase, EC 4.2.1.17
   H2O + Trans,Cis-Octadeca-2,9-Dienoyl Coenzyme A => (S)-3-Hydroxyoleyleoyl Coenzyme A  (peroxisome)
   Genes: EHHADH

720. 3-Hydroxyacyl Coenzyme A Dehydrogenase, EC 1.1.1.35, 1.1.1.211
   NAD+ + (S)-3-Hydroxyoleyleoyl Coenzyme A => H+ + NADH + 3-Oxooleoyl Coenzyme A  (peroxisome)
   Genes: EHHADH or HSD17B4

721. Acetyl Coenzyme A C-Acyltransferase, EC 2.3.1.16
   CoA + 3-Oxooleoyl Coenzyme A => Acetyl Coenzyme A + 7Z-Hexadecenoyl Coenzyme A  (peroxisome)
   Genes: ACAA1 or MYO5B

722. Acyl Coenzyme A Oxidase, EC 1.3.3.6
   Oxygen + 7Z-Hexadecenoyl Coenzyme A => Hydrogen Peroxide + Trans,Cis-Hexadeca-2,7-Dienoyl Coenzyme A  (peroxisome)
   Genes: ACOX3 or ACOX1
   Evidence: PMID 1047780, 8973539, 11135616

723. Enoyl Coenzyme A Hydratase, EC 4.2.1.17
   H2O + Trans,Cis-Hexadeca-2,7-Dienoyl Coenzyme A => (S)-3-Hydroxy-7-Hexadecenoyl Coenzyme A  (peroxisome)
   Genes: EHHADH
   Evidence: PMID 9920399, 10407780, 9568246, 7923814

724. 3-Hydroxyacyl Coenzyme A Dehydrogenase, EC 1.1.1.35, 1.1.1.211
   NAD+ + (S)-3-Hydroxy-7-Hexadecenoyl Coenzyme A => H+ + NADH + 3-Oxo-7-Hexadecenoyl Coenzyme A  (peroxisome)
   Genes: EHHADH or HSD17B4
   Evidence: PMID 7923814, 8319713, 11427448, 9920399

725. Acetyl Coenzyme A C-Acyltransferase, EC 2.3.1.16
   CoA + 3-Oxo-7-Hexadecenoyl Coenzyme A => Acetyl Coenzyme A + 5Z-Tetradecenoyl Coenzyme A  (peroxisome)
   Genes: ACAA1 or MYO5B
   Evidence: PMID 7923814, 9920399, 9568246

726. Acyl Coenzyme A Oxidase, EC 1.3.3.6
   Oxygen + 5Z-Tetradecenoyl Coenzyme A => Hydrogen Peroxide + Trans,Cis-Myristo-2,5-Dienoyl Coenzyme A  (peroxisome)
   Genes: ACOX3 or ACOX1
   Evidence: PMID 1047780, 8973539, 11135616

727. Enoyl Coenzyme A Hydratase, EC 4.2.1.17
   H2O + Trans,Cis-Myristo-2,5-Dienoyl Coenzyme A => Cis-(3S)-Hydroxytetradec-5-Enoyl Coenzyme A  (peroxisome)
   Genes: EHHADH
   Evidence: PMID 9568246, 7923814, 9920399, 10407780

728. 3-Hydroxyacyl Coenzyme A Dehydrogenase, EC 1.1.1.35, 1.1.1.211
   NAD+ + Cis-(3S)-Hydroxytetradec-5-Enoyl Coenzyme A => H+ + NADH + 3-Oxomyrist-5-Enoyl Coenzyme A  (peroxisome)
   Genes: EHHADH or HSD17B4
   Evidence: PMID 8319713, 11427448, 9920399, 7923814

729. Acetyl Coenzyme A C-Acyltransferase, EC 2.3.1.16
   CoA + 3-Oxomyrist-5-Enoyl Coenzyme A => Acetyl Coenzyme A + Cis-Dodec-3-Enoyl Coenzyme A  (peroxisome)
   Genes: ACAA1 or MYO5B
   Evidence: PMID 9920399, 9568246, 7923814

730. HMR 3396, EC 1.1.1.35, 1.1.1.211
   7 H2O + 7 NAD+ + 7 CoA + 6 FAD + 10Z-Heptadecenoyl Coenzyme A => 7 H+ + 7 NADH + 7 Acetyl Coenzyme A + Propanoyl Coenzyme A + 6 FADH2  (mitochondrion)

731. HMR 3397, EC 2.3.1.16
   7 H2O + 7 NAD+ + 7 CoA + 6 FAD + 9Z-Heptadecenoyl Coenzyme A => 7 H+ + 7 NADH + 7 Acetyl Coenzyme A + Propanoyl Coenzyme A + 6 FADH2  (mitochondrion)

732. Enoyl Coenzyme A Hydratase, EC 4.2.1.17, 1.1.1.35, 1.1.1.211, 1.3.8.7, 1.3.8.8, 1.3.8.9, 2.3.1.16
   6 H2O + 6 NAD+ + 6 CoA + 5 FAD + 9E-Tetradecenoyl Coenzyme A => 6 H+ + 6 NADH + 7 Acetyl Coenzyme A + 5 FADH2  (mitochondrion)
   Genes: ACAA1 or HSD17B10 or ACADVL or HADHA or ACADL or ACADM or ECHS1 or HADHB or HADH or ACAA2 or ACAD9

733. Enoyl Coenzyme A Hydratase, EC 4.2.1.17, 1.1.1.35, 1.1.1.211, 1.3.8.7, 1.3.8.8, 1.3.8.9, 2.3.1.16
   8 H2O + 8 NAD+ + 8 CoA + 7 FAD + 13Z-Octadecenoyl Coenzyme A => 8 H+ + 8 NADH + 9 Acetyl Coenzyme A + 7 FADH2  (mitochondrion)
   Genes: ACAA1 or HSD17B10 or ACADVL or HADHA or ACADL or ACADM or ECHS1 or HADHB or HADH or ACAA2 or ACAD9

734. Enoyl Coenzyme A Hydratase, EC 4.2.1.17, 1.1.1.35, 1.1.1.211, 1.3.8.7, 1.3.8.8, 1.3.8.9, 2.3.1.16
   8 H2O + 8 NAD+ + 8 CoA + 7 FAD + 9E-Octadecenoic Acid => 8 H+ + 8 NADH + 9 Acetyl Coenzyme A + 7 FADH2  (mitochondrion)
   Genes: ACAA1 or HSD17B10 or ACADVL or HADHA or ACADL or ACADM or ECHS1 or HADHB or HADH or ACAA2 or ACAD9

735. Enoyl Coenzyme A Hydratase, EC 4.2.1.17, 1.1.1.35, 1.1.1.211, 1.3.8.7, 1.3.8.8, 1.3.8.9, 2.3.1.16
   8 H2O + 8 NAD+ + 8 CoA + 7 FAD + 7Z-Octadecenoyl Coenzyme A => 8 H+ + 8 NADH + 9 Acetyl Coenzyme A + 7 FADH2  (mitochondrion)
   Genes: ACAA1 or HSD17B10 or ACADVL or HADHA or ACADL or ACADM or ECHS1 or HADHB or HADH or ACAA2 or ACAD9

736. Enoyl Coenzyme A Hydratase, EC 4.2.1.17, 1.1.1.35, 1.1.1.211, 1.3.8.7, 1.3.8.8, 1.3.8.9, 2.3.1.16
   8 H2O + 8 NAD+ + 8 CoA + 6 FAD + (6Z,9Z)-Octadecadienoyl Coenzyme A => 8 H+ + 8 NADH + 9 Acetyl Coenzyme A + 6 FADH2  (mitochondrion)
   Genes: ACAA1 or HSD17B10 or ACADVL or HADHA or ACADL or ACADM or ECHS1 or HADHB or HADH or ACAA2 or ACAD9

737. Enoyl Coenzyme A Hydratase, EC 4.2.1.17, 1.1.1.35, 1.1.1.211, 1.3.8.7, 1.3.8.8, 1.3.8.9, 2.3.1.16
   9 H2O + 9 NAD+ + 9 CoA + 8 FAD + 9Z-Eicosenoyl Coenzyme A => 9 H+ + 9 NADH + 10 Acetyl Coenzyme A + 8 FADH2  (mitochondrion)
   Genes: ACAA1 or HSD17B10 or ACADVL or HADHA or ACADL or ACADM or ECHS1 or HADHB or HADH or ACAA2 or ACAD9

738. Enoyl Coenzyme A Hydratase, EC 4.2.1.17, 1.1.1.35, 1.1.1.211, 1.3.8.7, 1.3.8.8, 1.3.8.9, 2.3.1.16
   9 H2O + 9 NAD+ + 9 CoA + 7 FAD + 8Z,11Z-Eicosadienoyl Coenzyme A => 9 H+ + 9 NADH + 10 Acetyl Coenzyme A + 7 FADH2  (mitochondrion)
   Genes: ACAA1 or HSD17B10 or ACADVL or HADHA or ACADL or ACADM or ECHS1 or HADHB or HADH or ACAA2 or ACAD9

739. Enoyl Coenzyme A Hydratase, EC 4.2.1.17, 1.1.1.35, 1.1.1.211, 1.3.8.7, 1.3.8.8, 1.3.8.9, 2.3.1.16
   9 H2O + 9 NAD+ + 9 CoA + 6 FAD + 5Z,8Z,11Z-Eicosatrienoyl Coenzyme A => 9 H+ + 9 NADH + 10 Acetyl Coenzyme A + 6 FADH2  (mitochondrion)
   Genes: ACAA1 or HSD17B10 or ACADVL or HADHA or ACADL or ACADM or ECHS1 or HADHB or HADH or ACAA2 or ACAD9

740. Enoyl Coenzyme A Hydratase, EC 4.2.1.17, 1.1.1.35, 1.1.1.211, 1.3.8.7, 1.3.8.8, 1.3.8.9, 2.3.1.16
   10 H2O + 10 NAD+ + 10 CoA + 9 FAD + 11Z-Docosenoyl Coenzyme A => 10 H+ + 10 NADH + 11 Acetyl Coenzyme A + 9 FADH2  (mitochondrion)
   Genes: ACAA1 or HSD17B10 or ACADVL or HADHA or ACADL or ACADM or ECHS1 or HADHB or HADH or ACAA2 or ACAD9

741. Enoyl Coenzyme A Hydratase, EC 4.2.1.17, 1.1.1.35, 1.1.1.211, 1.3.8.7, 1.3.8.8, 1.3.8.9, 2.3.1.16
   10 H2O + 10 NAD+ + 10 CoA + 6 FAD + Adrenoyl Coenzyme A => 10 H+ + 10 NADH + 11 Acetyl Coenzyme A + 6 FADH2  (mitochondrion)
   Genes: ACAA1 or HSD17B10 or ACADVL or HADHA or ACADL or ACADM or ECHS1 or HADHB or HADH or ACAA2 or ACAD9

742. Enoyl Coenzyme A Hydratase, EC 4.2.1.17, 1.1.1.35, 1.1.1.211, 1.3.8.7, 1.3.8.8, 1.3.8.9, 2.3.1.16
   10 H2O + 10 NAD+ + 10 CoA + 5 FAD + (4Z,7Z,10Z,13Z,16Z)-Docosapentaenoyl Coenzyme A => 10 H+ + 10 NADH + 11 Acetyl Coenzyme A + 5 FADH2  (mitochondrion)
   Genes: ACAA1 or HSD17B10 or ACADVL or HADHA or ACADL or ACADM or ECHS1 or HADHB or HADH or ACAA2 or ACAD9

743. Enoyl Coenzyme A Hydratase, EC 4.2.1.17, 1.1.1.35, 1.1.1.211, 1.3.8.7, 1.3.8.8, 1.3.8.9, 2.3.1.16
   9 H2O + 9 NAD+ + 9 CoA + 7 FAD + (11Z,14Z)-Icosadienoyl Coenzyme A => 9 H+ + 9 NADH + 10 Acetyl Coenzyme A + 7 FADH2  (mitochondrion)
   Genes: ACAA1 or HSD17B10 or ACADVL or HADHA or ACADL or ACADM or ECHS1 or HADHB or HADH or ACAA2 or ACAD9

744. Enoyl Coenzyme A Hydratase, EC 4.2.1.17, 1.1.1.35, 1.1.1.211, 1.3.8.7, 1.3.8.8, 1.3.8.9, 2.3.1.16
   10 H2O + 10 NAD+ + 10 CoA + 8 FAD + 13Z,16Z-Docosadienoyl Coenzyme A => 10 H+ + 10 NADH + 11 Acetyl Coenzyme A + 8 FADH2  (mitochondrion)
   Genes: ACAA1 or HSD17B10 or ACADVL or HADHA or ACADL or ACADM or ECHS1 or HADHB or HADH or ACAA2 or ACAD9

745. Enoyl Coenzyme A Hydratase, EC 4.2.1.17, 1.1.1.35, 1.1.1.211, 1.3.8.7, 1.3.8.8, 1.3.8.9, 2.3.1.16
   10 H2O + 10 NAD+ + 10 CoA + 7 FAD + 10Z,13Z,16Z-Docosatrienoyl Coenzyme A => 10 H+ + 10 NADH + 11 Acetyl Coenzyme A + 7 FADH2  (mitochondrion)
   Genes: ACAA1 or HSD17B10 or ACADVL or HADHA or ACADL or ACADM or ECHS1 or HADHB or HADH or ACAA2 or ACAD9

746. Enoyl Coenzyme A Hydratase, EC 4.2.1.17, 1.1.1.35, 1.1.1.211, 1.3.8.7, 1.3.8.8, 1.3.8.9, 2.3.1.16
   8 H2O + 8 NAD+ + 8 CoA + 5 FAD + Alpha-Linolenoyl Coenzyme A => 8 H+ + 8 NADH + 9 Acetyl Coenzyme A + 5 FADH2  (mitochondrion)
   Genes: ACAA1 or HSD17B10 or ACADVL or HADHA or ACADL or ACADM or ECHS1 or HADHB or HADH or ACAA2 or ACAD9

747. Enoyl Coenzyme A Hydratase, EC 4.2.1.17, 1.1.1.35, 1.1.1.211, 1.3.8.7, 1.3.8.8, 1.3.8.9, 2.3.1.16
   9 H2O + 9 NAD+ + 9 CoA + 5 FAD + (8Z,11Z,14Z,17Z)-Eicosatetraenoyl Coenzyme A => 9 H+ + 9 NADH + 10 Acetyl Coenzyme A + 5 FADH2  (mitochondrion)
   Genes: ACAA1 or HSD17B10 or ACADVL or HADHA or ACADL or ACADM or ECHS1 or HADHB or HADH or ACAA2 or ACAD9

748. Enoyl Coenzyme A Hydratase, EC 4.2.1.17, 1.1.1.35, 1.1.1.211, 1.3.8.7, 1.3.8.8, 1.3.8.9, 2.3.1.16
   10 H2O + 10 NAD+ + 10 CoA + 5 FAD + Docosa-7,10,13,16,19-All-Cis-Pentaenoyl Coenzyme A => 10 H+ + 10 NADH + 11 Acetyl Coenzyme A + 5 FADH2  (mitochondrion)
   Genes: ACAA1 or HSD17B10 or ACADVL or HADHA or ACADL or ACADM or ECHS1 or HADHB or HADH or ACAA2 or ACAD9

749. Enoyl Coenzyme A Hydratase, EC 4.2.1.17, 1.1.1.35, 1.1.1.211, 1.3.8.7, 1.3.8.8, 1.3.8.9, 2.3.1.16
   9 H2O + 9 NAD+ + 9 CoA + 6 FAD + 11Z,14Z,17Z-Eicosatrienoyl Coenzyme A => 9 H+ + 9 NADH + 10 Acetyl Coenzyme A + 6 FADH2  (mitochondrion)
   Genes: ACAA1 or HSD17B10 or ACADVL or HADHA or ACADL or ACADM or ECHS1 or HADHB or HADH or ACAA2 or ACAD9

750. Enoyl Coenzyme A Hydratase, EC 4.2.1.17, 1.1.1.35, 1.1.1.211, 1.3.8.7, 1.3.8.8, 1.3.8.9, 2.3.1.16
   10 H2O + 10 NAD+ + 10 CoA + 7 FAD + 13Z,16Z,19Z-Docosatrienoyl Coenzyme A => 10 H+ + 10 NADH + 11 Acetyl Coenzyme A + 7 FADH2  (mitochondrion)
   Genes: ACAA1 or HSD17B10 or ACADVL or HADHA or ACADL or ACADM or ECHS1 or HADHB or HADH or ACAA2 or ACAD9

751. Enoyl Coenzyme A Hydratase, EC 4.2.1.17, 1.1.1.35, 1.1.1.211, 1.3.8.7, 1.3.8.8, 1.3.8.9, 2.3.1.16
   10 H2O + 10 NAD+ + 10 CoA + 6 FAD + 10Z,13Z,16Z,19Z-Docosatetraenoyl Coenzyme A => 10 H+ + 10 NADH + 11 Acetyl Coenzyme A + 6 FADH2  (mitochondrion)
   Genes: ACAA1 or HSD17B10 or ACADVL or HADHA or ACADL or ACADM or ECHS1 or HADHB or HADH or ACAA2 or ACAD9

752. Medium-Chain Acyl Coenzyme A Dehydrogenase, EC 1.3.8.7, 1.3.8.8
   FAD + 4,8 Dimethylnonanoyl Coenzyme A => 2 H+ + FADH2 + 4(R),8-Dimethyl-Trans-2-Nonenoyl Coenzyme A  (mitochondrion)
   Genes: ACADL or ACADM
   Evidence: PMID 10407780, 9819701, 9469587

753. Enoyl Coenzyme A Hydratase, EC 4.2.1.17
   H2O + 4(R),8-Dimethyl-Trans-2-Nonenoyl Coenzyme A <=> 3(S)-Hydroxy-4(R),8-Dimethyl-Nonanoyl Coenzyme A  (mitochondrion)
   Genes: ECHS1 or HADHA or EHHADH or HADHB
   Evidence: PMID 10407780, 9469587, 9819701

754. 3-Hydroxyacyl Coenzyme A Dehydrogenase, EC 1.1.1.35
   NAD+ + 3(S)-Hydroxy-4(R),8-Dimethyl-Nonanoyl Coenzyme A <=> H+ + NADH + 3-Oxo-4(R),8-Dimethyl-Nonanoyl Coenzyme A  (mitochondrion)
   Genes: HADHA or HSD17B4 or EHHADH or HADH or HSD17B10 or HADHB
   Evidence: PMID 10407780, 9469587, 9819701

755. Electron Transfer Flavoprotein
   FADH2 + Electron Transfer Flavoprotein Oxidized => FAD + Electron Transfer Flavoprotein Reduced  (mitochondrion)
   Genes: (ETFB and ETFA) or (ETFB and ETFA)
   Evidence: PMID 3170610, 7601336
   Note: TV (5/4/05) Voet p.571

756. Electron Transfer Flavoprotein-Ubiquinone Oxidoreductase, EC 1.5.5.1
   Ubiquinone-10 + Electron Transfer Flavoprotein Reduced => Ubiquinol-10 + Electron Transfer Flavoprotein Oxidized  (mitochondrion)
   Genes: ETFDH
   Evidence: PMID 10444348, 12049629
   Note: TV Ruzicka F, JBC, 1977

757. Fatty-Acid- Coenzyme A Ligase, EC 6.2.1.3
   ATP + CoA + Cervonic Acid, C22:6 N-3 <=> AMP + Diphosphate + Cervonyl Coenzyme A  (cytosol)
   Genes: ACSL1
   Evidence: PMID 15292367

758. Palmitoyl Coenzyme A Hydrolase, EC 3.1.2.2
   H2O + Cervonyl Coenzyme A => H+ + CoA + Cervonic Acid, C22:6 N-3  (cytosol)
   Genes: ACOT7 or ACOT2 or BAAT or ACOT4 or ACOT1 or ACOT6 or LOC344967